Lysine biosynthesis in Pseudomonas syringae pv. tomato str. DC3000
Subsystem of KBase model GCF_000007805.1, a genome-scale metabolic model of Pseudomonas syringae pv. tomato str. DC3000. It holds 8 reactions and 5 genes.
The model file names no subsystems; reactions are grouped by the subsystem or pathway that their identifiers have in BiGG, VMH, KEGG or MetaCyc, so a group may be only a fragment of its pathway.

1. rxn03012 (rxn03012_c0), EC 3.5.99.-
   L-2-Amino-6-oxopimelate -> H2O + H+ + tetrahydrodipicolinate  (cytosol)
   KEGG R04336

2. Succinyl-CoA:2,3,4,5-tetrahydropyridine-2,6-dicarboxylate N-succinyltransferase (rxn03031_c0), EC 2.3.1.117
   CoA + N-Succinyl-L-2-amino-6-oxopimelate -> H2O + Succinyl-CoA + tetrahydrodipicolinate  (cytosol)
   Genes: dapD [PSPTO_1528]
   KEGG R04365

3. N-Succinyl-LL-2,6-diaminoheptanedioate amidohydrolase (rxn01973_c0), EC 3.5.1.18
   H2O + N-Succinyl-L-2,6-diaminopimelate <-> Succinate + LL-2,6-Diaminopimelate  (cytosol)
   Genes: dapE [PSPTO_1523]
   KEGG R02734

4. LL-2,6-Diaminoheptanedioate 2-epimerase (rxn01974_c0), EC 5.1.1.7
   LL-2,6-Diaminopimelate <-> meso-2,6-Diaminopimelate  (cytosol)
   Genes: dapF [PSPTO_0224]
   KEGG R02735

5. UDP-N-acetylmuramoyl-L-alanyl-D-glutamate:(L)-meso-2,6-diaminoheptanedioate gamma-ligase (ADP-forming) (rxn02011_c0), EC 6.3.2.13
   ATP + meso-2,6-Diaminopimelate + UDP-N-acetylmuramoyl-L-alanyl-D-glutamate -> ADP + Phosphate + H+ + UDP-N-acetylmuramoyl-L-alanyl-D-gamma-glutamyl-meso-2-6-diaminopimelate  (cytosol)
   Genes: PSPTO_RS22865 [PSPTO_4413]
   KEGG R02788

6. UDP-N-acetylmuramoyl-L-alanyl-D-glutamyl-meso-2,6-diaminoheptanedioate:D-alanyl-D-alanine ligase(ADP-forming) (rxn03164_c0), EC 6.3.2.10, 6.3.2.15
   ATP + Ala-Ala + UDP-N-acetylmuramoyl-L-alanyl-D-gamma-glutamyl-meso-2-6-diaminopimelate -> ADP + Phosphate + H+ + UDP-N-acetylmuramoyl-L-alanyl-D-glutamyl-6-carboxy-L-lysyl-D-alanyl- D-alanine  (cytosol)
   KEGG R04617

7. meso-2,6-diaminoheptanedioate carboxy-lyase (L-lysine-forming) (rxn00313_c0), EC 4.1.1.20
   H+ + meso-2,6-Diaminopimelate -> CO2 + L-Lysine  (cytosol)
   Genes: lysA [PSPTO_0225] and lysA [PSPTO_0209]
   KEGG R00451

8. 2,3,4,5-Tetrahydrodipicolinate:NADP+ oxidoreductase (rxn02929_c0), EC 1.3.1.26
   NADPH + H+ + Dihydrodipicolinate -> NADP + tetrahydrodipicolinate  (cytosol)
   KEGG R04199